rm_E_siliculosus (natJimenez/eukaryo_methods): Terpenoid backbone biosynthesis
Organism: an organism or community that the file does not name
17 reactions and 21 genes.
The model file names no subsystems; reactions are grouped by the subsystem or pathway that their identifiers have in BiGG, VMH, KEGG or MetaCyc, so a group may be only a fragment of its pathway.

1. mevalonate kinase (MNXR101495), EC 2.7.1.36
   ATP + (R)-mevalonate <=> ADP + (R)-5-phosphomevalonate + H+  (system)
   Genes: CBJ31763.1

2. 1-deoxy-D-ribulose 5-phosphate reductoisomerase;1-deoxy-D-xylulose 5-phosphate reductoisomerase (MNXR97830), EC 1.1.1.267
   2-C-methyl-D-erythritol 4-phosphate + NADP+ <=> 1-deoxy-D-xylulose 5-phosphate + NADPH + H+  (system)
   Genes: CBJ29720.1

3. 2-C-methyl-D-erythritol 4-phosphate cytidylyltransferase;4-diphosphocytidyl-2C-methyl-D-erythritol synthase (MNXR96807), EC 2.7.7.60
   2-C-methyl-D-erythritol 4-phosphate + CTP + H+ => 4-(cytidine 5'-diphospho)-2-C-methyl-D-erythritol + diphosphate  (system)
   Genes: CBJ33583.1

4. 4-diphosphocytidyl-2-C-methyl-D-erythritol kinase;4-(cytidine 5'-diphospho)-2-C-methyl-D-erythritol kinase (MNXR153163), EC 2.7.1.148
   4-(cytidine 5'-diphospho)-2-C-methyl-D-erythritol + ATP => 2-phospho-4-(cytidine 5'-diphospho)-2-C-methyl-D-erythritol + ADP + H+  (system)
   Genes: CBJ27522.1

5. 2C-methyl-D-erythritol 2,4-cyclodiphosphate synthase;2-C-methyl-D-erythritol 2,4-cyclodiphosphate synthase (MNXR101424), EC 4.6.1.12
   2-phospho-4-(cytidine 5'-diphospho)-2-C-methyl-D-erythritol => 2-C-methyl-D-erythritol-2,4-cyclodiphosphate + CMP  (system)
   Genes: CBJ31080.1

6. 4-hydroxy-3-methylbut-2-en-1-yl diphosphate synthase (MNXR112205), EC 1.17.7.1
   2-C-methyl-D-erythritol-2,4-cyclodiphosphate + H+ + 2 Reduced-ferredoxins => (E)-4-hydroxy-3-methylbut-2-en-1-yl diphosphate + 2 Oxidized-ferredoxins + H2O  (system)
   Genes: CBJ30926.1

7. isopentenyl-diphosphate:NAD(P)+ oxidoreductase (MNXR109914), EC 1.17.7.4
   (E)-4-hydroxy-3-methylbut-2-en-1-yl diphosphate + 2 H+ + 2 Reduced-ferredoxins => isopentenyl diphosphate + 2 Oxidized-ferredoxins + H2O  (system)
   Genes: CBN79017.1

8. farnesyl diphosphate synthase;omega,E,E-farnesyl diphosphate synthase;farnesyl pyrophosphate synthase (MNXR191085), EC 2.5.1.10
   isopentenyl diphosphate + geranyl diphosphate => (2E,6E)-farnesyl diphosphate + diphosphate  (system)
   Genes: CBJ30993.1 or CBN75787.1 or CBN75992.1

9. (E,E,)-farnesol synthase;(2E,6E)-farnesyl diphosphate phosphatase (MNXR112213), EC 3.1.7.6
   (2E,6E)-farnesyl diphosphate + H2O => (2E,6E)-farnesol + diphosphate  (system)
   Genes: CBJ48344.1

10. omega,E,E,E-geranyl-geranyl diphosphate synthase;farnesyltranstransferase;geranylgeranyl pyrophosphate synthase;geranylgeranyl diohosphate synthase;geranylgeranyl diphosphate synthase;fusicoccadiene synthase (MNXR188115), EC 2.5.1.29
   isopentenyl diphosphate + (2E,6E)-farnesyl diphosphate => geranylgeranyl diphosphate + diphosphate  (system)
   Genes: CBJ30993.1 or CBJ32173.1 or CBN75992.1

11. geranylgeranyl diphosphate reductase (MNXR100111), EC 1.3.1.83
   geranylgeranyl diphosphate + 3 NADPH + 3 H+ => 3 NADP+ + phytyl diphosphate  (system)
   Genes: CBJ30916.1

12. trans,polycis-decaprenyl diphosphate synthase (MNXR112681), EC 2.5.1.86
   (2Z,6E)-farnesyl diphosphate + 7 isopentenyl diphosphate => mono-trans,octa-cis-decaprenyl diphosphate + 7 diphosphate  (system)
   Genes: CBN77577.1

13. dimethylallyltransferase;geranyl pyrophosphate synthase;geranyl diphosphate synthase;geranylpyrophosphate synthase;dimethylallyltranstransferase (MNXR97512), EC 2.5.1.1
   prenyl diphosphate + isopentenyl diphosphate => geranyl diphosphate + diphosphate  (system)
   Genes: CBJ29940.1 or CBJ30993.1 or CBN74415.1 or CBN75787.1 or CBN75992.1

14. IPP isomerase;isopentenyl diphosphate isomerase;isopentenyl-diphosphate delta-isomerase;isopentenyl-diphosphate Delta-isomerase;isopentenyl pyrophosphate isomerase (MNXR100796), EC 5.3.3.2
   isopentenyl diphosphate <=> prenyl diphosphate  (system)
   Genes: CBN79702.1

15. mevalonate diphosphate decarboxylase;diphosphomevalonate decarboxylase (MNXR153392), EC 4.1.1.33
   ATP + (R)-mevalonate diphosphate => ADP + CO2 + isopentenyl diphosphate + phosphate  (system)
   Genes: CBJ48557.1

16. farnesylcysteine lyase (MNXR112981), EC 1.8.3.6
   S-(2E,6E)-farnesyl-L-cysteine + oxygen + H2O => (2E,6E)-farnesal + L-cysteine + hydrogen peroxide  (system)
   Genes: CBJ27907.1
   Evidence: PMID 17425716, 19969520

17. 3-hydroxy-3-methylglutaryl-coenzyme A reductase;3-hydroxy-3-methylglutaryl-CoA reductase;3-hydroxy-3-methylglutaryl coenzyme A reductase;hydroxymethylglutaryl-CoA reductase;3-hydroxy-3methylglutary-CoA reductase (MNXR145221), EC 1.1.1.34
   CoA + (R)-mevalonate + 2 NADP+ <=> (S)-3-hydroxy-3-methylglutaryl-CoA + 2 NADPH + 2 H+  (system)
   Genes: CBJ26211.1 or CBN76037.1